Pentose phosphate pathway in Alteromonas macleodii (strain Balearic Sea AD45)
Subsystem of Path2Models BMID000000142323, a genome-scale metabolic model of Alteromonas macleodii (strain Balearic Sea AD45). It holds 22 reactions and 21 genes.
The model assigns no subsystems; reactions are grouped by the KEGG pathway of their KEGG reaction, so a group may be only a fragment of its pathway. Arrows are two-way because the pipeline did not curate directions.

1. D-fructose-1,6-bisphosphate D-glyceraldehyde-3-phosphate-lyase (glycerone-phosphate-forming) (MNXR2184_i), EC 4.1.2.13
   D-fructofuranose 1,6-bisphosphate(4-) <-> D-glyceraldehyde 3-phosphate + glycerone phosphate  (intracellular)
   Genes: AMBAS45_03980
   KEGG R01068, R01070

2. 2-dehydro-3-deoxy-D-gluconate-6-phosphate D-glyceraldehyde-3-phosphate-lyase (MNXR1488_i), EC 4.1.2.-, 4.1.2.14
   pyruvate + D-glyceraldehyde 3-phosphate <-> 2-dehydro-3-deoxy-6-phosphonato-D-gluconate(3-)  (intracellular)
   Genes: AMBAS45_04425 or AMBAS45_11795
   KEGG R05605

3. ATP:2-dehydro-3-deoxy-D-gluconate 6-phosphotransferase (MNXR1485_i), EC 2.7.1.45
   H(+) + 2-dehydro-3-deoxy-6-phosphonato-D-gluconate(3-) + ADP <-> ATP + 2-dehydro-3-deoxy-D-gluconate  (intracellular)
   Genes: AMBAS45_04420 or AMBAS45_11935
   KEGG R01541

4. 6-Phospho-D-gluconate hydro-lyase(2-dehydro-3-deoxy-6-phospho-D-gluconate-forming) (MNXR1874_i), EC 4.2.1.12
   H2O + 2-dehydro-3-deoxy-6-phosphonato-D-gluconate(3-) <-> 6-phosphonatooxy-D-gluconate  (intracellular)
   Genes: AMBAS45_11805
   KEGG R02036

5. 6-phospho-D-gluconate:NADP+ 2-oxidoreductase (decarboxylating) (MNXR2793_i), EC 1.1.1.-, 1.1.1.44
   CO(2) + D-ribulose 5-phosphate(2-) + NADPH <-> 6-phosphonatooxy-D-gluconate + NADP(+)  (intracellular)
   Genes: AMBAS45_11765
   KEGG R01528

6. 6-Phospho-D-glucono-1,5-lactone lactonohydrolase (MNXR4190_i), EC 3.1.1.31
   H2O + 6-O-phosphono-D-glucono-1,5-lactone <-> H(+) + 6-phosphonatooxy-D-gluconate  (intracellular)
   Genes: AMBAS45_11810
   KEGG R02035

7. ATP:D-Gluconate 6-phosphotransferase (MNXR2794_i), EC 2.7.1.12
   H(+) + 6-phosphonatooxy-D-gluconate + ADP <-> ATP + D-gluconate  (intracellular)
   Genes: AMBAS45_16700
   KEGG R01737

8. D-glucose-6-phosphate:NADP+ 1-oxidoreductase (MNXR2456_i), EC 1.1.1.49
   H(+) + 6-O-phosphono-D-glucono-1,5-lactone + NADPH <-> NADP(+) + beta-D-glucose 6-phosphate(2-)  (intracellular)
   Genes: AMBAS45_11815
   KEGG R00835, R02736

9. alpha-D-Glucose 6-phosphate ketol-isomerase (MNXR6501_i), EC 5.1.3.15, 5.3.1.9
   alpha-D-glucose 6-phosphate(2-) <-> beta-D-glucose 6-phosphate(2-)  (intracellular)
   Genes: AMBAS45_15035 or AMBAS45_11790
   KEGG R02739

10. Sedoheptulose-7-phosphate:D-glyceraldehyde-3-phosphate glycolaldehyde transferase (MNXR56324_i), EC 2.2.1.1
   sedoheptulose 7-phosphate(2-) + D-glyceraldehyde 3-phosphate <-> D-xylulose 5-phosphate(2-) + D-ribose 5-phosphate  (intracellular)
   Genes: AMBAS45_03965
   KEGG R01641

11. ATP:D-ribose-5-phosphate diphosphotransferase (MNXR55861_i), EC 2.7.6.1
   H(+) + AMP + 5-phosphoribosyl diphosphate <-> ATP + D-ribose 5-phosphate  (intracellular)
   Genes: AMBAS45_07195
   KEGG R01049

12. ATP:D-ribose 5-phosphotransferase (MNXR57089_i), EC 2.7.1.15
   H(+) + ADP + D-ribose 5-phosphate <-> ATP + beta-D-ribose  (intracellular)
   Genes: AMBAS45_14465
   KEGG R01051

13. D-ribose-5-phosphate aldose-ketose-isomerase (MNXR55894_i), EC 5.3.1.20, 5.3.1.6
   D-ribulose 5-phosphate(2-) <-> D-ribose 5-phosphate  (intracellular)
   Genes: AMBAS45_14485
   KEGG R01056

14. D-Ribose 1,5-phosphomutase (MNXR55844_i), EC 5.4.2.2, 5.4.2.7
   alpha-D-ribose 1-phosphate(2-) <-> D-ribose 5-phosphate  (intracellular)
   Genes: AMBAS45_07305
   KEGG R01057

15. D-Ribulose-5-phosphate 3-epimerase (MNXR4653_i), EC 5.1.3.1
   D-xylulose 5-phosphate(2-) <-> D-ribulose 5-phosphate(2-)  (intracellular)
   Genes: AMBAS45_01925
   KEGG R01529

16. D-Fructose 6-phosphate:D-glyceraldehyde-3-phosphate glycolaldehyde transferase (MNXR35646_i), EC 2.2.1.1
   D-xylulose 5-phosphate(2-) + D-erythrose 4-phosphate(2-) <-> D-glyceraldehyde 3-phosphate + beta-D-fructofuranose 6-phosphate(2-)  (intracellular)
   Genes: AMBAS45_03965
   KEGG R01067, R01830

17. sedoheptulose-7-phosphate:D-glyceraldehyde-3-phosphate glyceronetransferase (MNXR35645_i), EC 2.2.1.2
   D-erythrose 4-phosphate(2-) + beta-D-fructofuranose 6-phosphate(2-) <-> sedoheptulose 7-phosphate(2-) + D-glyceraldehyde 3-phosphate  (intracellular)
   Genes: AMBAS45_15030
   KEGG R01827, R08575

18. ATP:D-fructose-6-phosphate 1-phosphotransferase (MNXR39694_i), EC 2.7.1.11
   H(+) + D-fructofuranose 1,6-bisphosphate(4-) + ADP <-> ATP + beta-D-fructofuranose 6-phosphate(2-)  (intracellular)
   Genes: AMBAS45_09875 or AMBAS45_00835
   KEGG R00756, R04779

19. D-Fructose-1,6-bisphosphate 1-phosphohydrolase (MNXR39683_i), EC 3.1.3.11
   H2O + D-fructofuranose 1,6-bisphosphate(4-) <-> beta-D-fructofuranose 6-phosphate(2-) + phosphate  (intracellular)
   Genes: AMBAS45_00835 or AMBAS45_09875
   KEGG R00762, R04780

20. alpha-D-Glucose 6-phosphate ketol-isomerase (MNXR35757_i), EC 5.3.1.9
   beta-D-fructofuranose 6-phosphate(2-) <-> alpha-D-glucose 6-phosphate(2-)  (intracellular)
   Genes: AMBAS45_15035
   KEGG R02740

21. ADP:D-fructose-6-phosphate 1-phosphotransferase (MNXR39702_i), EC 2.7.1.146
   H(+) + AMP + D-fructofuranose 1,6-bisphosphate(4-) <-> ADP + beta-D-fructofuranose 6-phosphate(2-)  (intracellular)
   Genes: AMBAS45_00835 or AMBAS45_09875
   KEGG R05805, R09084

22. R02750 (MNXR34453_i), EC 2.7.1.15
   H(+) + 2-deoxy-D-ribofuranose 5-phosphate(2-) + ADP <-> ATP + Deoxyribose  (intracellular)
   Genes: AMBAS45_14465
   KEGG R02750